Reactions with no subsystem in Halanaerobium hydrogeniformans (part 1 of 2)
Subsystem of KBase model GCF_000166415.1, a genome-scale metabolic model of Halanaerobium hydrogeniformans. It holds 224 reactions and 170 genes.

reaction | equation | compartment | EC | gene rule | PMID
rxn10297_c0: isohexadecanoyl-lipoteichoic acid synthesis (n=24), linked, unsubstituted | 24 CDPglycerol + Diglucosyl-1,2 diisohexadecanoylglycerol <=> 24 CMP + 24 H+ + Isohexadecanoyllipoteichoic acid (n=24), linked, unsubstituted | cytosol | 2.7.8.12 | HALSA_RS00260 | -
rxn10315_c0: isohexadecanoyl-lipoteichoic acid synthesis (n=24), linked, N-acetylglucosamine substituted | 24 UDP-N-acetylglucosamine + Isohexadecanoyllipoteichoic acid (n=24), linked, unsubstituted <=> 24 UDP + Isohexadecanoyllipoteichoic acid (n=24), linked, N-acetyl-D-glucosamine | cytosol | 2.7.8.- | HALSA_RS02015 | -
rxn00973_c0: citrate hydroxymutase | Citrate <=> Isocitrate | cytosol | 4.2.1.3 | HALSA_RS10500 | -
rxn02632_c0: (S,S)-Butane-2,3-diol:NAD+ oxidoreductase | NAD + (S,S)-2,3-Butanediol <=> NADH + H+ + (S)-Acetoin | cytosol | - | HALSA_RS04700 | -
rxn05457_c0: [Acyl-carrier-protein] acetyltransferase | CoA + Myristoyl-ACP <=> Myristoyl-CoA + ACP | cytosol | - | HALSA_RS05580 | -
rxn10203_c0: myristoyl-glycerol-3-phosphate O-acyltransferase | Glycerol-3-phosphate + Myristoyl-CoA => CoA + 1-tetradecanoyl-sn-glycerol 3-phosphate | cytosol | 2.3.1.15 | HALSA_RS07890 and HALSA_RS07835 | -
rxn10212_c0: myristoyl-1-acylglycerol-3-phosphate O-acyltransferase | H+ + Myristoyl-CoA + 1-tetradecanoyl-sn-glycerol 3-phosphate => CoA + 1,2-ditetradecanoyl-sn-glycerol 3-phosphate | cytosol | 2.3.1.51 | HALSA_RS07855 | -
rxn05459_c0: stearyl-ACP:[acyl-carrier-protein] transferase | CoA + H+ + Octodecanoyl-ACP <=> strcoa + ACP | cytosol | 2.3.1.3 | HALSA_RS05580 | -
rxn10213_c0: stearoyl-1-acylglycerol-3-phosphate O-acyltransferase | H+ + strcoa + 1-octadecanoyl-sn-glycerol 3-phosphate => CoA + 1,2-dioctadecanoyl-sn-glycerol 3-phosphate | cytosol | 2.3.1.51 | HALSA_RS07855 | -
rxn05453_c0: 13-methyl-tetra-decanoyl-ACP:[acyl-carrier-protein] transferase | CoA + 2 H+ + 13-methyl-tetra-decanoyl-ACP <=> fa3coa + ACP | cytosol | 2.3.1.0 | HALSA_RS05580 | -
rxn10208_c0: isopentadecanoyl-glycerol-3-phosphate O-acyltransferase | Glycerol-3-phosphate + fa3coa => CoA + 1-isopentadecanoyl-sn-glycerol 3-phosphate | cytosol | 2.3.1.15 | HALSA_RS07890 and HALSA_RS07835 | -
rxn10217_c0: isopentadecanoyl-1-acylglycerol-3-phosphate O-acyltransferase | fa3coa + 1-isopentadecanoyl-sn-glycerol 3-phosphate => CoA + H+ + 1,2-diisopentadecanoyl-sn-glycerol 3-phosphate | cytosol | 2.3.1.51 | HALSA_RS07855 | -
rxn10256_c0: isopentadecanoyl-Diacylglycerol kinase | ATP + 1,2-Diisopentadecanoyl-sn-glycerol <=> ADP + 1,2-diisopentadecanoyl-sn-glycerol 3-phosphate | cytosol | 2.7.1.107 | HALSA_RS08525 | -
rxn10223_c0: isopentadecanoyl-phosphatidate cytidylyltransferase | CTP + 1,2-diisopentadecanoyl-sn-glycerol 3-phosphate <=> PPi + H+ + CDP-1,2-diisopentadecanoylglycerol | cytosol | 2.7.7.41 | HALSA_RS06760 | -
rxn10262_c0: isopentadecanoyl-CDPdiacylglycerol:sn-glycerol-3-phosphate 3-phosphatidyltransferase | Glycerol-3-phosphate + CDP-1,2-diisopentadecanoylglycerol <=> CMP + Diisopentadecanoylphosphatidylglycerophosphate | cytosol | 2.7.8.5 | HALSA_RS06440 and HALSA_RS07805 | -
rxn10268_c0: isopentadecanoyl-Phosphatidylglycerophosphate phosphohydrolase | H2O + Diisopentadecanoylphosphatidylglycerophosphate => Phosphate + H+ + Diisopentadecanoylphosphatidylglycerol | cytosol | 3.1.3.27 | HALSA_RS06435 | -
rxn10340_c0: isopentadecanoyl-cardiolipin synthase | 2 Diisopentadecanoylphosphatidylglycerol <=> Glycerol + Isopentadecanoylcardiolipin (B. subtilis) | cytosol | - | HALSA_RS00525 | -
rxn10336_c0: stearoyl-cardiolipin synthase | 2 Phosphatidylglycerol dioctadecanoyl <=> Glycerol + Stearoylcardiolipin (B. subtilis) | cytosol | - | HALSA_RS00525 | -
rxn10337_c0: isoheptadecanoyl-cardiolipin synthase | 2 Diisoheptadecanoylphosphatidylglycerol <=> Glycerol + Isoheptadecanoylcardiolipin (B. subtilis) | cytosol | - | HALSA_RS00525 | -
rxn10338_c0: anteisoheptadecanoyl-cardiolipin synthase | 2 Dianteisoheptadecanoylphosphatidylglycerol <=> Glycerol + Anteisoheptadecanoylcardiolipin (B. subtilis) | cytosol | - | HALSA_RS00525 | -
rxn10335_c0: myristoyl-cardiolipin synthase | 2 Phosphatidylglycerol ditetradecanoyl <=> Glycerol + Myristoylcardiolipin (B. subtilis) | cytosol | - | HALSA_RS00525 | -
rxn10342_c0: isohexadecanoyl-cardiolipin synthase | 2 Diisohexadecanoylphosphatidylglycerol <=> Glycerol + Isohexadecanoylcardiolipin (B. subtilis) | cytosol | - | HALSA_RS00525 | -
rxn10334_c0: palmitoyl-cardiolipin synthase | 2 Phosphatidylglycerol dihexadecanoyl <=> Glycerol + Palmitoylcardiolipin (B. subtilis) | cytosol | - | HALSA_RS00525 | -
rxn10339_c0: isotetradecanoyl-cardiolipin synthase | 2 Diisotetradecanoylphosphatidylglycerol <=> Glycerol + Isotetradecanoylcardiolipin (B. subtilis) | cytosol | - | HALSA_RS00525 | -
rxn10341_c0: anteisopentadecanoyl-cardiolipin synthase | 2 Dianteisopentadecanoylphosphatidylglycerol <=> Glycerol + Anteisopentadecanoylcardiolipin (B. subtilis) | cytosol | - | HALSA_RS00525 | -
bio1_biomass: GramPositiveBiomass auto biomass | 41.2914 ATP + 0.00793966 NAD + 0.00793966 NADP + 0.00793966 CoA + 0.00793966 FAD + 0.00793966 Pyridoxal phosphate + 0.00793966 S-Adenosyl-L-methionine + 0.261005 L-Glutamate + 0.00793966 Heme + 0.00793966 Mn2+ + 0.409331 Glycine + 0.00793966 Zn2+ + 0.267561 L-Alanine + 0.0424026 GTP + 0.323695 L-Lysine + 0.148326 L-Aspartate + 0.00793966 GSH + 0.00793966 Sulfate + 0.193398 L-Arginine + 0.0261242 CTP + 0.261005 L-Glutamine + 0.216753 L-Serine + 0.00793966 TPP + 0.00793966 Cu2+ + 0.113498 L-Methionine + 0.0282247 UTP + 0.00793966 Ca2+ + 0.0544956 L-Tryptophan + 0.176189 L-Phenylalanine + 41.257 H+ + 0.11104 L-Tyrosine + 0.056954 L-Cysteine + 0.00793966 Tetrahydrofolate + 0.00793966 Cl- + 0.34746 L-Leucine + 0.0179545 dATP + 0.00793966 Putrescine + 0.0819482 L-Histidine + 0.161028 L-Proline + 0.148326 L-Asparagine + 0.00793966 Co2+ + 0.307716 L-Valine + 0.186842 L-Threonine + 0.00793966 Calomide + 0.00793966 10-Formyltetrahydrofolate + 0.00793966 K+ + 0.00793966 Riboflavin + 0.00892351 dGTP + 0.00793966 Mg + 0.00793966 Spermidine + 0.270429 L-Isoleucine + 0.00793966 5-Methyltetrahydrofolate + 0.00892351 dCTP + 0.0179545 TTP + 0.00793966 Siroheme + 0.00180606 Bactoprenyl diphosphate + 0.00793966 Fe2+ + 0.00793966 fe3 + 0.00180606 tcam + 0.00793966 ACP + 0.00793966 2-Demethylmenaquinone 8 + 0.00793966 Menaquinone 8 + 0.00858713 phosphatidylethanolamine dioctadecanoyl + 0.00858713 Phosphatidylglycerol dioctadecanoyl + 0.00793966 Ubiquinone-8 + 0.00180606 Peptidoglycan polymer (n subunits) + 0.00180606 glycerol teichoic acid (n=45), linked, unsubstituted + 0.00180606 glycerol teichoic acid (n=45), linked, D-ala substituted + 0.00180606 glycerol teichoic acid (n=45), linked, glucose substituted + 0.00858713 Diisoheptadecanoylphosphatidylethanolamine + 0.00858713 Dianteisoheptadecanoylphosphatidylethanolamine + 0.00858713 Diisoheptadecanoylphosphatidylglycerol + 0.00858713 Dianteisoheptadecanoylphosphatidylglycerol + 0.00180606 Stearoyllipoteichoic acid (n=24), linked, unsubstituted + 0.00180606 Isoheptadecanoyllipoteichoic acid (n=24), linked, unsubstituted + 0.00180606 Anteisoheptadecanoyllipoteichoic acid (n=24), linked, unsubstituted + 0.00180606 Stearoyllipoteichoic acid (n=24), linked, glucose substituted + 0.00180606 Isoheptadecanoyllipoteichoic acid (n=24), linked, glucose substituted + 0.00180606 Anteisoheptadecanoyllipoteichoic acid (n=24), linked, glucose substituted + 0.00180606 Stearoyllipoteichoic acid (n=24), linked, N-acetyl-D-glucosamine + 0.00180606 Isoheptadecanoyllipoteichoic acid (n=24), linked, N-acetyl-D-glucosamine + 0.00180606 Anteisoheptadecanoyllipoteichoic acid (n=24), linked, N-acetyl-D-glucosamine + 0.00180606 Stearoyllipoteichoic acid (n=24), linked, D-alanine substituted + 0.00180606 Isoheptadecanoyllipoteichoic acid (n=24), linked, D-alanine substituted + 0.00180606 Anteisoheptadecanoyllipoteichoic acid (n=24), linked, D-alanine substituted + 0.00858713 Stearoylcardiolipin (B. subtilis) + 0.00858713 Isoheptadecanoylcardiolipin (B. subtilis) + 0.00858713 Anteisoheptadecanoylcardiolipin (B. subtilis) + Protein biosynthesis + DNA replication + RNA transcription => 45.354 H2O + 41.257 ADP + 41.2491 Phosphate + 0.184902 PPi + 0.00793966 Dimethylbenzimidazole + 0.00793966 Cobinamide + Biomass + 0.00793966 apo-ACP + 0.00722423 Peptidoglycan polymer (n-1 subunits) | cytosol | - | - | -
rxn10199_c0: Peptidoglycan subunit synthesis | Undecaprenyl-diphospho-N-acetylmuramoyl--N-acetylglucosamine-L-ala-D-glu-meso-2-6-diaminopimeloyl-D-ala-D-ala + Peptidoglycan polymer (n-1 subunits) <=> Bactoprenyl diphosphate + Peptidoglycan polymer (n subunits) | cytosol | - | HALSA_RS07390 | -
rxn10196_c0: Teichoic acid (D-alanine substituted) export | Prenol-45n teichoic acid-alanine substituted + Peptidoglycan polymer (n-1 subunits) => H+ + Undecaprenylphosphate + glycerol teichoic acid (n=45), linked, D-ala substituted | cytosol | 3.6.3.40 | - | -
rxn10195_c0: Teichoic acid (glucose substituted) export | Prenol-45n teichoic acid-glucose substituted + Peptidoglycan polymer (n-1 subunits) => H+ + Undecaprenylphosphate + glycerol teichoic acid (n=45), linked, glucose substituted | cytosol | 3.6.3.40 | - | -
rxn10194_c0: Teichoic acid (unsubstituted) export | Prenol-45n teichoic acid + Peptidoglycan polymer (n-1 subunits) => H+ + Undecaprenylphosphate + glycerol teichoic acid (n=45), linked, unsubstituted | cytosol | 3.6.3.40 | - | -
rxn05358_c0: 2-methylbutanoyl-CoA:[acyl-carrier-protein] transferase | 2-Methylbutyryl-CoA + ACP <=> CoA + H+ + 2-methylbutyryl-ACP | cytosol | 2.3.1.0 | HALSA_RS05580 | -
rxn05359_c0: 4-methyl-3-oxo-hexanoyl-ACP:malonyl-[acyl-carrier-protein] C-acyltransferase (decarboxylating) | Malonyl-acyl-carrierprotein- + 2-methylbutyryl-ACP => CO2 + ACP + 4-methyl-3-oxo-hexanoyl-ACP | cytosol | 2.3.1.0 | HALSA_RS05585 and HALSA_RS05575 | -
rxn05408_c0: 2-methylpropionyl-CoA:[acyl-carrier-protein] transferase | Isobutyryl-CoA + ACP <=> CoA + H+ + isobutyryl-ACP | cytosol | 2.3.1.0 | HALSA_RS05580 | -
rxn05409_c0: 2-methylpropionyl-ACP:malonyl-[acyl-carrier-protein] C-acyltransferase (decarboxylating) | Malonyl-acyl-carrierprotein- + isobutyryl-ACP => CO2 + ACP + 4-methyl-3-oxo-pentanoyl-ACP | cytosol | 2.3.1.0 | HALSA_RS05585 and HALSA_RS05575 | -
rxn05452_c0: 14-methyl-hexa-decanoyl-ACP:[acyl-carrier-protein] transferase | CoA + 2 H+ + 14-methyl-hexa-decanoyl-ACP <=> fa12coa + ACP | cytosol | 2.3.1.0 | HALSA_RS05580 | -
rxn10215_c0: anteisoheptadecanoyl-1-acylglycerol-3-phosphate O-acyltransferase | fa12coa + 1-anteisoheptadecanoyl-sn-glycerol 3-phosphate => CoA + H+ + 1,2-dianteisoheptadecanoyl-sn-glycerol 3-phosphate | cytosol | 2.3.1.51 | HALSA_RS07855 | -
rxn10254_c0: anteisoheptadecanoyl-Diacylglycerol kinase | ATP + 1,2-Dianteisoheptadecanoyl-sn-glycerol <=> ADP + 1,2-dianteisoheptadecanoyl-sn-glycerol 3-phosphate | cytosol | 2.7.1.107 | HALSA_RS08525 | -
rxn10221_c0: anteisoheptadecanoyl-phosphatidate cytidylyltransferase | CTP + 1,2-dianteisoheptadecanoyl-sn-glycerol 3-phosphate <=> PPi + H+ + CDP-1,2-dianteisoheptadecanoylglycerol | cytosol | 2.7.7.41 | HALSA_RS06760 | -
rxn10260_c0: anteisoheptadecanoyl-CDPdiacylglycerol:sn-glycerol-3-phosphate 3-phosphatidyltransferase | Glycerol-3-phosphate + CDP-1,2-dianteisoheptadecanoylglycerol <=> CMP + Dianteisoheptadecanoylphosphatidylglycerophosphate | cytosol | 2.7.8.5 | HALSA_RS06440 and HALSA_RS07805 | -
rxn10266_c0: anteisoheptadecanoyl-Phosphatidylglycerophosphate phosphohydrolase | H2O + Dianteisoheptadecanoylphosphatidylglycerophosphate => Phosphate + H+ + Dianteisoheptadecanoylphosphatidylglycerol | cytosol | 3.1.3.27 | HALSA_RS06435 | -
rxn10227_c0: anteisoheptadecanoyl-CDPdiacylglycerol-serine O-phosphatidyltransferase | L-Serine + CDP-1,2-dianteisoheptadecanoylglycerol => CMP + 2 H+ + Dianteisoheptadecanoylphosphatidylserine | cytosol | 2.7.8.8 | - | -
rxn10233_c0: anteisoheptadecanoyl-phosphatidylserine decarboxylase | 2 H+ + Dianteisoheptadecanoylphosphatidylserine => CO2 + Dianteisoheptadecanoylphosphatidylethanolamine | cytosol | 4.1.1.65 | - | -
rxn10206_c0: anteisoheptadecanoyl-glycerol-3-phosphate O-acyltransferase | Glycerol-3-phosphate + fa12coa => CoA + 1-anteisoheptadecanoyl-sn-glycerol 3-phosphate | cytosol | 2.3.1.15 | HALSA_RS07890 and HALSA_RS07835 | -
rxn05451_c0: 12-methyl-tetra-decanoyl-ACP:[acyl-carrier-protein] transferase | CoA + 2 H+ + 12-methyl-tetra-decanoyl-ACP <=> fa4coa + ACP | cytosol | 2.3.1.0 | HALSA_RS05580 | -
rxn10209_c0: anteisopentadecanoyl-glycerol-3-phosphate O-acyltransferase | Glycerol-3-phosphate + fa4coa => CoA + 1-anteisopentadecanoyl-sn-glycerol 3-phosphate | cytosol | 2.3.1.15 | HALSA_RS07890 and HALSA_RS07835 | -
rxn10218_c0: anteisopentadecanoyl-1-acylglycerol-3-phosphate O-acyltransferase | fa4coa + 1-anteisopentadecanoyl-sn-glycerol 3-phosphate => CoA + H+ + 1,2-dianteisopentadecanoyl-sn-glycerol 3-phosphate | cytosol | 2.3.1.51 | HALSA_RS07855 | -
rxn10224_c0: anteisopentadecanoyl-phosphatidate cytidylyltransferase | CTP + 1,2-dianteisopentadecanoyl-sn-glycerol 3-phosphate <=> PPi + H+ + CDP-1,2-dianteisopentadecanoylglycerol | cytosol | 2.7.7.41 | HALSA_RS06760 | -
rxn10263_c0: anteisopentadecanoyl-CDPdiacylglycerol:sn-glycerol-3-phosphate 3-phosphatidyltransferase | Glycerol-3-phosphate + CDP-1,2-dianteisopentadecanoylglycerol <=> CMP + Dianteisopentadecanoylphosphatidylglycerophosphate | cytosol | 2.7.8.5 | HALSA_RS06440 and HALSA_RS07805 | -
rxn10269_c0: anteisopentadecanoyl-Phosphatidylglycerophosphate phosphohydrolase | H2O + Dianteisopentadecanoylphosphatidylglycerophosphate => Phosphate + H+ + Dianteisopentadecanoylphosphatidylglycerol | cytosol | 3.1.3.27 | HALSA_RS06435 | -
rxn10257_c0: anteisopentadecanoyl-Diacylglycerol kinase | ATP + 1,2-Dianteisopentadecanoyl-sn-glycerol <=> ADP + 1,2-dianteisopentadecanoyl-sn-glycerol 3-phosphate | cytosol | 2.7.1.107 | HALSA_RS08525 | -
rxn05455_c0: 12-methyl-tridecanoyl-ACP:[acyl-carrier-protein] transferase | CoA + 2 H+ + 12-methyl-tridecanoyl-ACP <=> fa1coa + ACP | cytosol | 2.3.1.0 | HALSA_RS05580 | -
rxn10216_c0: isotetradecanoyl-1-acylglycerol-3-phosphate O-acyltransferase | fa1coa + 1-isotetradecanoyl-sn-glycerol 3-phosphate => CoA + H+ + 1,2-diisotetradecanoyl-sn-glycerol 3-phosphate | cytosol | 2.3.1.51 | HALSA_RS07855 | -
rxn10222_c0: isotetradecanoyl-phosphatidate cytidylyltransferase | CTP + 1,2-diisotetradecanoyl-sn-glycerol 3-phosphate <=> PPi + H+ + CDP-1,2-diisotetradecanoylglycerol | cytosol | 2.7.7.41 | HALSA_RS06760 | -
rxn10261_c0: isotetradecanoyl-CDPdiacylglycerol:sn-glycerol-3-phosphate 3-phosphatidyltransferase | Glycerol-3-phosphate + CDP-1,2-diisotetradecanoylglycerol <=> CMP + Diisotetradecanoylphosphatidylglycerophosphate | cytosol | 2.7.8.5 | HALSA_RS06440 and HALSA_RS07805 | -
rxn10267_c0: isotetradecanoyl-Phosphatidylglycerophosphate phosphohydrolase | H2O + Diisotetradecanoylphosphatidylglycerophosphate => Phosphate + H+ + Diisotetradecanoylphosphatidylglycerol | cytosol | 3.1.3.27 | HALSA_RS06435 | -
rxn10255_c0: isotetradecanoyl-Diacylglycerol kinase | ATP + 1,2-Diisotetradecanoyl-sn-glycerol <=> ADP + 1,2-diisotetradecanoyl-sn-glycerol 3-phosphate | cytosol | 2.7.1.107 | HALSA_RS08525 | -
rxn10207_c0: isotetradecanoyl-glycerol-3-phosphate O-acyltransferase | Glycerol-3-phosphate + fa1coa => CoA + 1-isotetradecanoyl-sn-glycerol 3-phosphate | cytosol | 2.3.1.15 | HALSA_RS07890 and HALSA_RS07835 | -
rxn05454_c0: 15-methyl-hexa-decanoyl-ACP:[acyl-carrier-protein] transferase | CoA + 2 H+ + 15-methyl-hexa-decanoyl-ACP <=> fa11coa + ACP | cytosol | 2.3.1.0 | HALSA_RS05580 | -
rxn10205_c0: isoheptadecanoyl-glycerol-3-phosphate O-acyltransferase | Glycerol-3-phosphate + fa11coa => CoA + 1-isoheptadecanoyl-sn-glycerol 3-phosphate | cytosol | 2.3.1.15 | HALSA_RS07890 and HALSA_RS07835 | -
rxn10214_c0: isoheptadecanoyl-1-acylglycerol-3-phosphate O-acyltransferase | fa11coa + 1-isoheptadecanoyl-sn-glycerol 3-phosphate => CoA + H+ + 1,2-diisoheptadecanoyl-sn-glycerol 3-phosphate | cytosol | 2.3.1.51 | HALSA_RS07855 | -
rxn10253_c0: isoheptadecanoyl-Diacylglycerol kinase | ATP + 1,2-Diisoheptadecanoyl-sn-glycerol <=> ADP + 1,2-diisoheptadecanoyl-sn-glycerol 3-phosphate | cytosol | 2.7.1.107 | HALSA_RS08525 | -
rxn10220_c0: isoheptadecanoyl-phosphatidate cytidylyltransferase | CTP + 1,2-diisoheptadecanoyl-sn-glycerol 3-phosphate <=> PPi + H+ + CDP-1,2-diisoheptadecanoylglycerol | cytosol | 2.7.7.41 | HALSA_RS06760 | -
rxn10259_c0: isoheptadecanoyl-CDPdiacylglycerol:sn-glycerol-3-phosphate 3-phosphatidyltransferase | Glycerol-3-phosphate + CDP-1,2-diisoheptadecanoylglycerol <=> CMP + Diisoheptadecanoylphosphatidylglycerophosphate | cytosol | 2.7.8.5 | HALSA_RS06440 and HALSA_RS07805 | -
rxn10265_c0: isoheptadecanoyl-Phosphatidylglycerophosphate phosphohydrolase | H2O + Diisoheptadecanoylphosphatidylglycerophosphate => Phosphate + H+ + Diisoheptadecanoylphosphatidylglycerol | cytosol | 3.1.3.27 | HALSA_RS06435 | -
rxn10226_c0: isoheptadecanoyl-CDPdiacylglycerol-serine O-phosphatidyltransferase | L-Serine + CDP-1,2-diisoheptadecanoylglycerol => CMP + 2 H+ + Diisoheptadecanoylphosphatidylserine | cytosol | 2.7.8.8 | - | -
rxn10232_c0: isoheptadecanoyl-phosphatidylserine decarboxylase | 2 H+ + Diisoheptadecanoylphosphatidylserine => CO2 + Diisoheptadecanoylphosphatidylethanolamine | cytosol | 4.1.1.65 | - | -
rxn05456_c0: 14-methyl-pentadecanoyl-ACP:[acyl-carrier-protein] transferase | CoA + 2 H+ + 14-methyl-pentadecanoyl-ACP <=> fa6coa + ACP | cytosol | 2.3.1.0 | HALSA_RS05580 | -
rxn10219_c0: isohexadecanoyl-1-acylglycerol-3-phosphate O-acyltransferase | fa6coa + 1-isohexadecanoyl-sn-glycerol 3-phosphate => CoA + H+ + 1,2-diisohexadecanoyl-sn-glycerol 3-phosphate | cytosol | 2.3.1.51 | HALSA_RS07855 | -
rxn10225_c0: isohexadecanoyl-phosphatidate cytidylyltransferase | CTP + 1,2-diisohexadecanoyl-sn-glycerol 3-phosphate <=> PPi + H+ + CDP-1,2-diisohexadecanoylglycerol | cytosol | 2.7.7.41 | HALSA_RS06760 | -
rxn10264_c0: isohexadecanoyl-CDPdiacylglycerol:sn-glycerol-3-phosphate 3-phosphatidyltransferase | Glycerol-3-phosphate + CDP-1,2-diisohexadecanoylglycerol <=> CMP + Diisohexadecanoylphosphatidylglycerophosphate | cytosol | 2.7.8.5 | HALSA_RS06440 and HALSA_RS07805 | -
rxn10270_c0: isohexadecanoyl-Phosphatidylglycerophosphate phosphohydrolase | H2O + Diisohexadecanoylphosphatidylglycerophosphate => Phosphate + H+ + Diisohexadecanoylphosphatidylglycerol | cytosol | 3.1.3.27 | HALSA_RS06435 | -
rxn10258_c0: isohexadecanoyl-Diacylglycerol kinase | ATP + 1,2-Diisohexadecanoyl-sn-glycerol <=> ADP + 1,2-diisohexadecanoyl-sn-glycerol 3-phosphate | cytosol | 2.7.1.107 | HALSA_RS08525 | -
rxn10210_c0: isohexadecanoyl-glycerol-3-phosphate O-acyltransferase | Glycerol-3-phosphate + fa6coa => CoA + 1-isohexadecanoyl-sn-glycerol 3-phosphate | cytosol | 2.3.1.15 | HALSA_RS07890 and HALSA_RS07835 | -
rxn05383_c0: 3-methylbutanoyl-CoA:[acyl-carrier-protein] transferase | Isovaleryl-CoA + ACP <=> CoA + H+ + isovaleryl-ACP | cytosol | 2.3.1.0 | HALSA_RS05580 | -
rxn05384_c0: 3-methylbutanoyl-ACP:malonyl-[acyl-carrier-protein] C-acyltransferase (decarboxylating) | Malonyl-acyl-carrierprotein- + isovaleryl-ACP => CO2 + ACP + 5-methyl-3-oxo-hexanoyl-ACP | cytosol | 2.3.1.0 | HALSA_RS05585 and HALSA_RS05575 | -
rxn05385_c0: 5-methyl-3-oxo-hexanoyl-ACP:NADP+ oxidoreductase | NADPH + H+ + 5-methyl-3-oxo-hexanoyl-ACP <=> NADP + 5-methyl-3-hydroxy-hexanoyl-ACP | cytosol | 1.1.1.0 | HALSA_RS06060 and HALSA_RS00895 and HALSA_RS01600 and HALSA_RS02905 and HALSA_RS07880 and HALSA_RS03430 | -
rxn05386_c0: 5-methyl-3-hydroxy-hexanoyl-ACP hydro-lyase | 5-methyl-3-hydroxy-hexanoyl-ACP => H2O + 5-methyl-trans-hex-2-enoyl-ACP | cytosol | 4.2.1.0 | - | -
rxn05439_c0: 5-methyl-trans-hex-2-enoyl-ACP:NAD+ oxidoreductase (A-specific) | NADH + H+ + 5-methyl-trans-hex-2-enoyl-ACP => NAD + 5-methyl-hexanoyl-ACP | cytosol | 1.3.1.0 | - | -
rxn05388_c0: 5-methyl-hexanoyl-ACP:malonyl-[acyl-carrier-protein] C-acyltransferase (decarboxylating) | Malonyl-acyl-carrierprotein- + 5-methyl-hexanoyl-ACP => CO2 + ACP + 7-methyl-3-oxo-octanoyl-ACP | cytosol | 2.3.1.0 | HALSA_RS05585 and HALSA_RS05575 | -
rxn05389_c0: 7-methyl-3-oxo-octanoyl-ACP:NADP+ oxidoreductase | NADPH + H+ + 7-methyl-3-oxo-octanoyl-ACP <=> NADP + 7-methyl-3-hydroxy-octanoyl-ACP | cytosol | 1.1.1.0 | HALSA_RS06060 and HALSA_RS00895 and HALSA_RS01600 and HALSA_RS02905 and HALSA_RS07880 and HALSA_RS03430 | -
rxn05390_c0: 7-methyl-3-hydroxy-octanoyl-ACP hydro-lyase | 7-methyl-3-hydroxy-octanoyl-ACP => H2O + 7-methyl-trans-oct-2-enoyl-ACP | cytosol | 4.2.1.0 | - | -
rxn05440_c0: 7-methyl-trans-oct-2-enoyl-ACP:NAD+ oxidoreductase (A-specific) | NADH + H+ + 7-methyl-trans-oct-2-enoyl-ACP => NAD + 7-methyl-octanoyl-ACP | cytosol | 1.3.1.0 | - | -
rxn05392_c0: 7-methyl-octanoyl-ACP:malonyl-[acyl-carrier-protein] C-acyltransferase (decarboxylating) | Malonyl-acyl-carrierprotein- + 7-methyl-octanoyl-ACP => CO2 + ACP + 9-methyl-3-oxo-decanoyl-ACP | cytosol | 2.3.1.0 | HALSA_RS05585 and HALSA_RS05575 | -
rxn05393_c0: 9-methyl-3-oxo-decanoyl-ACP:NADP+ oxidoreductase | NADPH + H+ + 9-methyl-3-oxo-decanoyl-ACP <=> NADP + 9-methyl-3-hydroxy-decanoyl-ACP | cytosol | 1.1.1.0 | HALSA_RS06060 and HALSA_RS00895 and HALSA_RS01600 and HALSA_RS02905 and HALSA_RS07880 and HALSA_RS03430 | -
rxn05394_c0: 9-methyl-3-hydroxy-decanoyl-ACP hydro-lyase | 9-methyl-3-hydroxy-decanoyl-ACP => H2O + 9-methyl-trans-dec-2-enoyl-ACP | cytosol | 4.2.1.0 | - | -
rxn05441_c0: 9-methyl-trans-dec-2-enoyl-ACP:NAD+ oxidoreductase (A-specific) | NADH + H+ + 9-methyl-trans-dec-2-enoyl-ACP => NAD + 9-methyl-decanoyl-ACP | cytosol | 1.3.1.0 | - | -
rxn05396_c0: 9-methyl-decanoyl-ACP:malonyl-[acyl-carrier-protein] C-acyltransferase (decarboxylating) | Malonyl-acyl-carrierprotein- + 9-methyl-decanoyl-ACP => CO2 + ACP + 11-methyl-3-oxo-dodecanoyl-ACP | cytosol | 2.3.1.0 | HALSA_RS05575 and HALSA_RS05585 | -
rxn05397_c0: 11-methyl-3-oxo-dodecanoyl-ACP:NADP+ oxidoreductase | NADPH + H+ + 11-methyl-3-oxo-dodecanoyl-ACP <=> NADP + 11-methyl-3-hydroxy-dodecanoyl-ACP | cytosol | 1.1.1.0 | HALSA_RS06060 and HALSA_RS00895 and HALSA_RS01600 and HALSA_RS02905 and HALSA_RS07880 and HALSA_RS03430 | -
rxn05398_c0: 11-methyl-3-hydroxy-dodecanoyl-ACP hydro-lyase | 11-methyl-3-hydroxy-dodecanoyl-ACP => H2O + 11-methyl-trans-dodec-2-enoyl-ACP | cytosol | 4.2.1.0 | - | -
rxn05442_c0: 11-methyl-trans-dodec-2-enoyl-ACP:NAD+ oxidoreductase (A-specific) | NADH + H+ + 11-methyl-trans-dodec-2-enoyl-ACP => NAD + 11-methyl-dodecanoyl-ACP | cytosol | 1.3.1.0 | - | -
rxn05400_c0: 11-methyl-dodecanoyl-ACP:malonyl-[acyl-carrier-protein] C-acyltransferase (decarboxylating) | Malonyl-acyl-carrierprotein- + 11-methyl-dodecanoyl-ACP => CO2 + ACP + 13-methyl-3-oxo-tetra-decanoyl-ACP | cytosol | 2.3.1.0 | HALSA_RS05585 and HALSA_RS05575 | -
rxn05401_c0: 13-methyl-3-oxo-tetra-decanoyl-ACP:NADP+ oxidoreductase | NADPH + H+ + 13-methyl-3-oxo-tetra-decanoyl-ACP <=> NADP + 13-methyl-3-hydroxy-tetra-decanoyl-ACP | cytosol | 1.1.1.0 | HALSA_RS06060 and HALSA_RS00895 and HALSA_RS01600 and HALSA_RS02905 and HALSA_RS07880 and HALSA_RS03430 | -
rxn05402_c0: 13-methyl-3-hydroxy-tetra-decanoyl-ACP hydro-lyase | 13-methyl-3-hydroxy-tetra-decanoyl-ACP => H2O + 13-methyl-trans-tetra-dec-2-enoyl-ACP | cytosol | 4.2.1.0 | - | -
rxn05443_c0: 13-methyl-trans-tetra-dec-2-enoyl-ACP:NAD+ oxidoreductase (A-specific) | NADH + H+ + 13-methyl-trans-tetra-dec-2-enoyl-ACP => NAD + 13-methyl-tetra-decanoyl-ACP | cytosol | 1.3.1.0 | - | -
rxn05404_c0: 13-methyl-tetra-decanoyl-ACP:malonyl-[acyl-carrier-protein] C-acyltransferase (decarboxylating) | Malonyl-acyl-carrierprotein- + 13-methyl-tetra-decanoyl-ACP => CO2 + ACP + 15-methyl-3-oxo-hexa-decanoyl-ACP | cytosol | 2.3.1.0 | HALSA_RS05585 and HALSA_RS05575 | -
rxn05405_c0: 15-methyl-3-oxo-hexa-decanoyl-ACP:NADP+ oxidoreductase | NADPH + H+ + 15-methyl-3-oxo-hexa-decanoyl-ACP <=> NADP + 15-methyl-3-hydroxy-hexa-decanoyl-ACP | cytosol | 1.1.1.0 | HALSA_RS06060 and HALSA_RS00895 and HALSA_RS01600 and HALSA_RS02905 and HALSA_RS07880 and HALSA_RS03430 | -
rxn05406_c0: 15-methyl-3-hydroxy-hexa-decanoyl-ACP hydro-lyase | 15-methyl-3-hydroxy-hexa-decanoyl-ACP => H2O + 15-methyl-trans-hexa-dec-2-enoyl-ACP | cytosol | 4.2.1.0 | - | -
rxn05444_c0: 15-methyl-trans-hexa-dec-2-enoyl-ACP:NAD+ oxidoreductase (A-specific) | NADH + H+ + 15-methyl-trans-hexa-dec-2-enoyl-ACP => NAD + 15-methyl-hexa-decanoyl-ACP | cytosol | 1.3.1.0 | - | -
rxn05410_c0: 4-methyl-3-oxo-pentanoyl-ACP:NADP+ oxidoreductase | NADPH + H+ + 4-methyl-3-oxo-pentanoyl-ACP <=> NADP + 4-methyl-3-hydroxy-pentanoyl-ACP | cytosol | 1.1.1.0 | HALSA_RS06060 and HALSA_RS00895 and HALSA_RS01600 and HALSA_RS02905 and HALSA_RS07880 and HALSA_RS03430 | -
rxn05360_c0: 4-methyl-3-oxo-hexanoyl-ACP:NADP+ oxidoreductase | NADPH + H+ + 4-methyl-3-oxo-hexanoyl-ACP <=> NADP + 4-methyl-3-hydroxy-hexanoyl-ACP | cytosol | 1.1.1.0 | HALSA_RS06060 and HALSA_RS00895 and HALSA_RS01600 and HALSA_RS02905 and HALSA_RS07880 and HALSA_RS03430 | -
rxn05361_c0: 4-methyl-3-hydroxy-hexanoyl-ACP hydro-lyase | 4-methyl-3-hydroxy-hexanoyl-ACP => H2O + 4-methyl-trans-hex-2-enoyl-ACP | cytosol | 4.2.1.0 | - | -
rxn05433_c0: 4-methyl-trans-hex-2-enoyl-ACP:NAD+ oxidoreductase (A-specific) | NADH + H+ + 4-methyl-trans-hex-2-enoyl-ACP => NAD + 4-methyl-hexanoyl-ACP | cytosol | 1.3.1.0 | - | -
rxn05363_c0: 4-methyl-hexanoyl-ACP:malonyl-[acyl-carrier-protein] C-acyltransferase (decarboxylating) | Malonyl-acyl-carrierprotein- + 4-methyl-hexanoyl-ACP => CO2 + ACP + 6-methyl-3-oxo-octanoyl-ACP | cytosol | 2.3.1.0 | HALSA_RS05585 and HALSA_RS05575 | -
rxn05364_c0: 6-methyl-3-oxo-octanoyl-ACP:NADP+ oxidoreductase | NADPH + H+ + 6-methyl-3-oxo-octanoyl-ACP <=> NADP + 6-methyl-3-hydroxy-octanoyl-ACP | cytosol | 1.1.1.0 | HALSA_RS06060 and HALSA_RS00895 and HALSA_RS01600 and HALSA_RS02905 and HALSA_RS07880 and HALSA_RS03430 | -
rxn05365_c0: 6-methyl-3-hydroxy-octanoyl-ACP hydro-lyase | 6-methyl-3-hydroxy-octanoyl-ACP => H2O + 6-methyl-trans-oct-2-enoyl-ACP | cytosol | 4.2.1.0 | - | -
rxn05434_c0: 6-methyl-trans-oct-2-enoyl-ACP:NAD+ oxidoreductase (A-specific) | NADH + H+ + 6-methyl-trans-oct-2-enoyl-ACP => NAD + 6-methyl-octanoyl-ACP | cytosol | 1.3.1.0 | - | -